2025-01-21-mbm-glucose-gf (C-CoMP-STC/GEM-mit1002): Pentose and glucuronate interconversions
Organism: an organism or community that the file does not name
9 reactions and 6 genes.
The model file names no subsystems; reactions are grouped by the subsystem or pathway that their identifiers have in BiGG, VMH, KEGG or MetaCyc, so a group may be only a fragment of its pathway.

1. 5-Dehydro-4-deoxy-D-glucuronate ketol-isomerase, EC 5.3.1.17
   5-Dehydro-4-deoxy-D-glucuronate ⇌ 2,5-Diketo-3-deoxy-D-gluconate  (cytosol)
   Genes: 2341_gene

2. 2-Dehydro-3-deoxy-D-gluconate:NAD+ 5-oxidoreductase, EC 1.1.1.127, 1.1.1.125
   NAD + 2-keto-3-deoxygluconate ⇌ NADH + H+ + 2,5-Diketo-3-deoxy-D-gluconate  (cytosol)
   Genes: 2340_gene

3. UTP:alpha-D-glucose-1-phosphate uridylyltransferase, EC 2.7.7.9
   UTP + Glucose-1-phosphate → PPi + UDP-glucose  (cytosol)
   Genes: 956_gene

4. D-Galacturonate aldose-ketose-isomerase, EC 5.3.1.12
   D-Galacturonate ⇌ D-Tagaturonate  (cytosol)
   Genes: 2347_gene

5. D-Galacturonate aldose-ketose-isomerase, EC 5.3.1.12
   galacturonate ⇌ D-Tagaturonate  (cytosol)
   Genes: 2347_gene

6. D-altronate hydro-lyase (2-dehydro-3-deoxy-D-gluconate-forming), EC 4.2.1.7
   D-Altronate → H2O + 2-keto-3-deoxygluconate  (cytosol)
   Genes: 2346_gene

7. D-Mannonate:NAD+ 5-oxidoreductase, EC 1.1.1.57
   NAD + D-Mannonate ⇌ NADH + H+ + D-Fructuronate  (cytosol)
   Genes: 2348_gene

8. D-glucuronate aldose-ketose-isomerase, EC 5.3.1.12
   Glucuronate ⇌ D-Fructuronate  (cytosol)
   Genes: 2347_gene

9. 2,5-dioxopentanoate:NADP+ 5-oxidoreductase, EC 1.2.1.3, 1.2.1.26
   H2O + NADP + 2,5-Dioxopentanoate → NADPH + 2-Oxoglutarate + 2 H+  (cytosol)

Genes: 2341_gene, 956_gene, 2340_gene, 2347_gene, 2346_gene, 2348_gene